AGORA2 Bacteroides fragilis YCH46: Glycerophospholipid metabolism
Organism: Bacteroides fragilis YCH46
116 reactions and 17 genes.

- 1-acyl-sn-glycerol 3-phosphate(2-) + Dodecanoyl-ACP (n-C12:0ACP) → acyl carrier protein + 1,2-didodecanoyl-sn-glycerol 3-phosphate in the cytosol. 1-tetradecanoyl-sn-glycerol 3-phosphate O-acyltransferase (n-C12:0) (EC 2.3.1.51), encoded by 6666666.58861.peg.3703 or 6666666.58861.peg.3240. MetaNetX MNXR68311.
- 2-methylbutanoyl-CoA(4-) + acyl carrier protein ⇌ 2-methylbutanoyl-ACP,2-methylbutyryl-ACP + CoA in the cytosol. 2-methylbutanoyl-CoA[acyl-carrier-protein] transferase (EC 2.3.1.180), encoded by 6666666.58861.peg.2328. MetaNetX MNXR53357.
- 14-methyl-hexa-decanoyl-ACP + CoA ⇌ acyl carrier protein + fa12coa,Anteiso-C17:0 CoA Anteisoheptadecanoyl-CoA in the cytosol. 14-methyl-hexa-decanoyl-ACP[acyl-carrier-protein] transferase (EC 2.3.1.180), encoded by 6666666.58861.peg.2328. MetaNetX MNXR53361.
- 12-methyl-tetra-decanoyl-ACP + CoA ⇌ acyl carrier protein + fa4coa,Anteiso-C15:0 CoA Anteisopentadecanoyl-CoA in the cytosol. 12-methyl-tetra-decanoyl-ACP[acyl-carrier-protein] transferase (EC 2.3.1.180), encoded by 6666666.58861.peg.2328. MetaNetX MNXR53360.
- acyl carrier protein + isobutyryl-CoA(4-) ⇌ 2-methylpropionyl-ACP,isobutyryl-ACP + CoA in the cytosol. 2-methylpropionyl-CoA[acyl-carrier-protein] transferase (EC 2.3.1.180), encoded by 6666666.58861.peg.2328. MetaNetX MNXR53359.
- 14-methyl-pentadecanoyl-ACP + CoA ⇌ acyl carrier protein + fa6coa,Iso-C16:0 CoA Isohexadecanoyl-CoA in the cytosol. 14-methyl-pentadecanoyl-ACP[acyl-carrier-protein] transferase (EC 2.3.1.180), encoded by 6666666.58861.peg.2328. MetaNetX MNXR53365.
- 15-methyl-hexa-decanoyl-ACP + CoA ⇌ acyl carrier protein + fa11coa, Iso-C17:0 CoA Isoheptadecanoyl-CoA in the cytosol. 15-methyl-hexa-decanoyl-ACP[acyl-carrier-protein] transferase (EC 2.3.1.180), encoded by 6666666.58861.peg.2328. MetaNetX MNXR53363.
- 13-methyl-tetra-decanoyl-ACP + CoA ⇌ acyl carrier protein + fa3coa,Iso-C15:0 CoA Isopentadecanoyl-CoA in the cytosol. 13-methyl-tetra-decanoyl-ACP[acyl-carrier-protein] transferase (EC 2.3.1.180), encoded by 6666666.58861.peg.2328. MetaNetX MNXR53362.
- 12-methyl-tridecanoyl-ACP + CoA ⇌ acyl carrier protein + fa1coa,Iso-C14:0 CoA Isotetradecanoyl-CoA in the cytosol. 12-methyl-tridecanoyl-ACP[acyl-carrier-protein] transferase (EC 2.3.1.180), encoded by 6666666.58861.peg.2328. MetaNetX MNXR53364.
- acyl carrier protein + Isovaleryl-CoA ⇌ 3-methylbutanoyl-ACP,isovaleryl-ACP + CoA in the cytosol. 3-methylbutanoyl-CoA[acyl-carrier-protein] transferase (EC 2.3.1.180), encoded by 6666666.58861.peg.2328. MetaNetX MNXR53358.
- CoA + Palmitoyl-ACP (n-C16:0ACP) ⇌ acyl carrier protein + Palmitoyl-CoA (n-C16:0CoA) in the cytosol. hexadecanoyl-ACP[acyl-carrier-protein] transferase (EC 2.3.1.180), encoded by 6666666.58861.peg.2328. MetaNetX MNXR78083.
- CoA + Octadecanoyl-ACP (n-C18:0ACP) ⇌ acyl carrier protein + Stearoyl-CoA (n-C18:0CoA) in the cytosol. stearyl-ACP[acyl-carrier-protein] transferase (EC 2.3.1.180), encoded by 6666666.58861.peg.2328. MetaNetX MNXR53368.
- CoA + Myristoyl-ACP (n-C14:0ACP) ⇌ acyl carrier protein + Tetradecanoyl-CoA (n-C14:0CoA) in the cytosol. tetradecanoyl-ACP[acyl-carrier-protein] transferase (EC 2.3.1.180), encoded by 6666666.58861.peg.2328. MetaNetX MNXR53366.
- 1-tetradecanoyl-sn-glycerol 3-phosphate + Tetradecanoyl-CoA (n-C14:0CoA) → CoA + 1,2-ditetradecanoyl-sn-glycerol 3-phosphate in the cytosol. myristoyl-1-acylglycerol-3-phosphate O-acyltransferase (EC 2.3.1.51), encoded by 6666666.58861.peg.3703 or 6666666.58861.peg.3240. MetaNetX MNXR94333.
- CTP + H+ + 1,2-ditetradecanoyl-sn-glycerol 3-phosphate → CDP-1,2-ditetradecanoylglycerol + Diphosphate in the cytosol. CDP-diacylglycerol synthetase (n-C14:0) (EC 2.7.7.41), encoded by 6666666.58861.peg.832 or 6666666.58861.peg.3704. MetaNetX MNXR82152.
- CDP-1,2-ditetradecanoylglycerol + Glycerol 3-phosphate → CMP + H+ + Phosphatidylglycerophosphate (ditetradecanoyl, n-C14:0) in the cytosol. Phosphatidylglycerol synthase (n-C14:0) (EC 2.7.8.5), encoded by 6666666.58861.peg.3705. MetaNetX MNXR69693.
- CDP-1,2-ditetradecanoylglycerol + L-serine → CMP + H+ + phosphatidylserine (ditetradecanoyl, n-C14:0) in the cytosol. Phosphatidylserine syntase (n-C14:0) (EC 2.7.8.8), encoded by 6666666.58861.peg.764. MetaNetX MNXR69813.
- H+ + phosphatidylserine (ditetradecanoyl, n-C14:0) → CO2 + phosphatidylethanolamine (ditetradecanoyl, n-C14:0) in the cytosol. Phosphatidylserine decarboxylase (n-C14:0) (EC 4.1.1.65), encoded by 6666666.58861.peg.765. MetaNetX MNXR69802.
- 1-octadecanoyl-sn-glycerol 3-phosphate + Stearoyl-CoA (n-C18:0CoA) → CoA + 1,2-dioctadecanoyl-sn-glycerol 3-phosphate in the cytosol. stearoyl-1-acylglycerol-3-phosphate O-acyltransferase (EC 2.3.1.51), encoded by 6666666.58861.peg.3703 or 6666666.58861.peg.3240. MetaNetX MNXR94334.
- CTP + H+ + 1,2-dioctadecanoyl-sn-glycerol 3-phosphate → CDP-1,2-dioctadecanoylglycerol + Diphosphate in the cytosol. CDP-diacylglycerol synthetase (n-C18:0) (EC 2.7.7.41), encoded by 6666666.58861.peg.832 or 6666666.58861.peg.3704. MetaNetX MNXR82154.
- CDP-1,2-dioctadecanoylglycerol + Glycerol 3-phosphate → CMP + H+ + Phosphatidylglycerophosphate (dioctadecanoyl, n-C18:0) in the cytosol. Phosphatidylglycerol synthase (n-C18:0) (EC 2.7.8.5), encoded by 6666666.58861.peg.3705. MetaNetX MNXR69698.
- H2O + Phosphatidylglycerophosphate (dioctadecanoyl, n-C18:0) → Phosphatidylglycerol (dioctadecanoyl, n-C18:0) + phosphate in the cytosol. phosphatidylglycerol phosphate phosphatase (n-C18:0) (EC 3.1.3.27), no gene assigned. MetaNetX MNXR69686.
- 2 Phosphatidylglycerol (dioctadecanoyl, n-C18:0) ⇌ cardiolipin (tetraoctadecanoyl, n-C18:0) + Glycerol in the cytosol. stearoyl-cardiolipin synthase (EC 2.7.8.-), encoded by 6666666.58861.peg.805 or 6666666.58861.peg.3856. MetaNetX MNXR80555.
- 2 Phosphatidylglycerol (ditetradecanoyl, n-C14:0) ⇌ cardiolipin (tetratetradecanoyl, n-C14:0) + Glycerol in the cytosol. myristoyl-cardiolipin synthase (EC 2.7.8.-), encoded by 6666666.58861.peg.805 or 6666666.58861.peg.3856. MetaNetX MNXR94338.
- 2 Phosphatidylglycerol (dihexadecanoyl, n-C16:0) ⇌ cardiolipin (tetrahexadecanoyl, n-C16:0) + Glycerol in the cytosol. palmitoyl-cardiolipin synthase (EC 2.7.8.-), encoded by 6666666.58861.peg.805 or 6666666.58861.peg.3856. MetaNetX MNXR80553.
- 2 Phosphatidylglycerol (12-methyl-tetradecanoyl, anteiso-C15) ⇌ cardiolipin (12-methyl-tetradecanoyl, anteiso-C15) + Glycerol in the cytosol. anteisopentadecanoyl-cardiolipin synthase (EC 2.7.8.-), encoded by 6666666.58861.peg.805 or 6666666.58861.peg.3856. MetaNetX MNXR80560.
- 2 Phosphatidylglycerol (14-methyl-hexadecanoyl, anteiso-C17) ⇌ cardiolipin (14-methyl-hexadecanoyl, anteiso-C17) + Glycerol in the cytosol. anteisoheptadecanoyl-cardiolipin synthase (EC 2.7.8.-), encoded by 6666666.58861.peg.805 or 6666666.58861.peg.3856. MetaNetX MNXR80557.
- 2 Phosphatidylglycerol (12-methyltridecanoyl, iso-C14) ⇌ cardiolipin (12-methyl-tridecanoyl, iso-C14) + Glycerol in the cytosol. isotetradecanoyl-cardiolipin synthase (EC 2.7.8.-), encoded by 6666666.58861.peg.805 or 6666666.58861.peg.3856. MetaNetX MNXR80558.
- 2 Phosphatidylglycerol (13-methyltetradecanoyl, iso-C15) ⇌ cardiolipin (13-methyl-tetradecanoyl, iso-C15) + Glycerol in the cytosol. isopentadecanoyl-cardiolipin synthase (EC 2.7.8.-), encoded by 6666666.58861.peg.805 or 6666666.58861.peg.3856. MetaNetX MNXR80559.
- 2 Phosphatidylglycerol (14-methylpentadecanoyl, iso-C16) ⇌ cardiolipin (14-methyl-pentadecanoyl, iso-C16) + Glycerol in the cytosol. isohexadecanoyl-cardiolipin synthase (EC 2.7.8.-), encoded by 6666666.58861.peg.805 or 6666666.58861.peg.3856. MetaNetX MNXR80561.
- 2 Phosphatidylglycerol (15-methyl-hexadecanoyl, iso-C17) ⇌ cardiolipin (15-methyl-hexadecanoyl, iso-C17) + Glycerol in the cytosol. isoheptadecanoyl-cardiolipin synthase (EC 2.7.8.-), encoded by 6666666.58861.peg.805 or 6666666.58861.peg.3856. MetaNetX MNXR80556.
- ATP + Glycerol → ADP + Glycerol 3-phosphate + H+ in the cytosol. Glycerol Kinase (EC 2.7.1.30), no gene assigned. Rhea 21647; KEGG R00847; MetaNetX MNXR100348.
- Glycerol 3-phosphate + Octadecanoyl-ACP (n-C18:0ACP) → 1-octadecanoyl-sn-glycerol 3-phosphate + acyl carrier protein in the cytosol. glycerol-3-phosphate acyltransferase (C18:0) (EC 2.3.1.15), no gene assigned. MetaNetX MNXR82926.
- 1-octadecanoyl-sn-glycerol 3-phosphate + Octadecanoyl-ACP (n-C18:0ACP) → acyl carrier protein + 1,2-dioctadecanoyl-sn-glycerol 3-phosphate in the cytosol. 1-octadecanoyl-sn-glycerol 3-phosphate O-acyltransferase (n-C18:0) (EC 2.3.1.51), encoded by 6666666.58861.peg.3703 or 6666666.58861.peg.3240. MetaNetX MNXR81586.
- fa12coa,Anteiso-C17:0 CoA Anteisoheptadecanoyl-CoA + Glycerol 3-phosphate → 1-anteisoheptadecanoyl-sn-glycerol 3-phosphate (14-methyl-hexadecanoyl, anteiso-C17) + CoA in the cytosol. anteisoheptadecanoyl-glycerol-3-phosphate O-acyltransferase (EC 2.3.1.15), no gene assigned. MetaNetX MNXR28663.
- 1-anteisoheptadecanoyl-sn-glycerol 3-phosphate (14-methyl-hexadecanoyl, anteiso-C17) + fa12coa,Anteiso-C17:0 CoA Anteisoheptadecanoyl-CoA → CoA + 1,2-dianteisoheptadecanoyl-sn-glycerol 3-phosphate (14-methyl-hexadecanoyl, anteiso-C17) in the cytosol. anteisoheptadecanoyl-1-acylglycerol-3-phosphate O-acyltransferase (EC 2.3.1.51), encoded by 6666666.58861.peg.3703 or 6666666.58861.peg.3240. MetaNetX MNXR28671.
- CTP + H+ + 1,2-dianteisoheptadecanoyl-sn-glycerol 3-phosphate (14-methyl-hexadecanoyl, anteiso-C17) → CDP-1,2-dianteisoheptadecanoylglycerol (14-methyl-hexadecanoyl, anteiso-C17) + Diphosphate in the cytosol. anteisoheptadecanoyl-phosphatidate cytidylyltransferase (EC 2.7.7.41), encoded by 6666666.58861.peg.832 or 6666666.58861.peg.3704. MetaNetX MNXR80502.
- CDP-1,2-dianteisoheptadecanoylglycerol (14-methyl-hexadecanoyl, anteiso-C17) + Glycerol 3-phosphate → CMP + H+ + Phosphatidylglycerophosphate (14-methyl-hexadecanoyl, anteiso-C17) in the cytosol. anteisoheptadecanoyl-CDPdiacylglycerolsn-glycerol-3-phosphate 3-phosphatidyltransferase (EC 2.7.8.5), encoded by 6666666.58861.peg.3705. MetaNetX MNXR28717.
- H2O + Phosphatidylglycerophosphate (14-methyl-hexadecanoyl, anteiso-C17) → Phosphatidylglycerol (14-methyl-hexadecanoyl, anteiso-C17) + phosphate in the cytosol. anteisoheptadecanoyl-Phosphatidylglycerophosphate phosphohydrolase (EC 3.1.3.27), no gene assigned. MetaNetX MNXR28723.
- CDP-1,2-dianteisoheptadecanoylglycerol (14-methyl-hexadecanoyl, anteiso-C17) + L-serine → CMP + H+ + Phosphatidylserine (14-methyl-hexadecanoyl, anteiso-C17) in the cytosol. anteisoheptadecanoyl-CDPdiacylglycerol-serine O-phosphatidyltransferase (EC 2.7.8.8), encoded by 6666666.58861.peg.764. MetaNetX MNXR28684.
- H+ + Phosphatidylserine (14-methyl-hexadecanoyl, anteiso-C17) → CO2 + Phosphatidylethanolamine (14-methyl-hexadecanoyl, anteiso-C17) in the cytosol. anteisoheptadecanoyl-phosphatidylserine decarboxylase (EC 4.1.1.65), encoded by 6666666.58861.peg.765. MetaNetX MNXR28690.
- Glycerol 3-phosphate + fa11coa, Iso-C17:0 CoA Isoheptadecanoyl-CoA → 1-isoheptadecanoyl-sn-glycerol 3-phosphate (15-methyl-hexadecanoyl, iso-C17) + CoA in the cytosol. isoheptadecanoyl-glycerol-3-phosphate O-acyltransferase (EC 2.3.1.15), no gene assigned. MetaNetX MNXR28662.
- 1-isoheptadecanoyl-sn-glycerol 3-phosphate (15-methyl-hexadecanoyl, iso-C17) + fa11coa, Iso-C17:0 CoA Isoheptadecanoyl-CoA → CoA + 1,2-diisoheptadecanoyl-sn-glycerol 3-phosphate (15-methyl-hexadecanoyl, iso-C17) in the cytosol. isoheptadecanoyl-1-acylglycerol-3-phosphate O-acyltransferase (EC 2.3.1.51), encoded by 6666666.58861.peg.3703 or 6666666.58861.peg.3240. MetaNetX MNXR28672.
- CTP + H+ + 1,2-diisoheptadecanoyl-sn-glycerol 3-phosphate (15-methyl-hexadecanoyl, iso-C17) → CDP-1,2-diisoheptadecanoylglycerol (15-methyl-hexadecanoyl, iso-C17) + Diphosphate in the cytosol. isoheptadecanoyl-phosphatidate cytidylyltransferase (EC 2.7.7.41), encoded by 6666666.58861.peg.832 or 6666666.58861.peg.3704. MetaNetX MNXR80501.
- CDP-1,2-diisoheptadecanoylglycerol (15-methyl-hexadecanoyl, iso-C17) + Glycerol 3-phosphate → CMP + H+ + Phosphatidylglycerophosphate (15-methyl-hexadecanoyl, iso-C17) in the cytosol. isoheptadecanoyl-CDPdiacylglycerolsn-glycerol-3-phosphate 3-phosphatidyltransferase (EC 2.7.8.5), encoded by 6666666.58861.peg.3705. MetaNetX MNXR28716.
- H2O + Phosphatidylglycerophosphate (15-methyl-hexadecanoyl, iso-C17) → Phosphatidylglycerol (15-methyl-hexadecanoyl, iso-C17) + phosphate in the cytosol. isoheptadecanoyl-Phosphatidylglycerophosphate phosphohydrolase (EC 3.1.3.27), no gene assigned. MetaNetX MNXR28722.
- CDP-1,2-diisoheptadecanoylglycerol (15-methyl-hexadecanoyl, iso-C17) + L-serine → CMP + H+ + Phosphatidylserine (15-methyl-hexadecanoyl, iso-C17) in the cytosol. isoheptadecanoyl-CDPdiacylglycerol-serine O-phosphatidyltransferase (EC 2.7.8.8), encoded by 6666666.58861.peg.764. MetaNetX MNXR28683.
- H+ + Phosphatidylserine (15-methyl-hexadecanoyl, iso-C17) → CO2 + Phosphatidylethanolamine (15-methyl-hexadecanoyl, iso-C17) in the cytosol. isoheptadecanoyl-phosphatidylserine decarboxylase (EC 4.1.1.65), encoded by 6666666.58861.peg.765. MetaNetX MNXR28689.
- Glycerol 3-phosphate + NAD+ ⇌ Dihydroxyacetone phosphate + H+ + NADH in the cytosol. Glycerol-3-Phosphate Dehydrogenase (NAD) (EC 1.1.1.94), encoded by 6666666.58861.peg.3938. MetaNetX MNXR2438.
- Dihydroxyacetone phosphate + H2O → glycerone + phosphate in the cytosol. Alkaline Phosphatase (EC 3.1.3.1), encoded by 6666666.58861.peg.534 or 6666666.58861.peg.1122 or 6666666.58861.peg.1815. MetaNetX MNXR662.
- Glycerol 3-phosphate + NADP+ → Dihydroxyacetone phosphate + H+ + NADPH in the cytosol. glycerol-3-phosphate dehydrogenase (NADP) (EC 1.1.1.94), encoded by 6666666.58861.peg.3938. Rhea 11099; KEGG R00844; MetaNetX MNXR99877.
- CDP-1,2-didodecanoylglycerol + Glycerol 3-phosphate → CMP + H+ + Phosphatidylglycerophosphate (didodecanoyl, n-C12:0) in the cytosol. Phosphatidylglycerol synthase (n-C12:0) (EC 2.7.8.5), encoded by 6666666.58861.peg.3705. MetaNetX MNXR69692.
- CDP-1,2-ditetradec-7-enoylglycerol + Glycerol 3-phosphate → CMP + H+ + Phosphatidylglycerophosphate (ditetradec-7-enoyl, n-C14:1) in the cytosol. Phosphatidylglycerol synthase (n-C14:1) (EC 2.7.8.5), encoded by 6666666.58861.peg.3705. MetaNetX MNXR69694.
- CDP-1,2-dihexadecanoylglycerol + Glycerol 3-phosphate → CMP + H+ + Phosphatidylglycerophosphate (dihexadecanoyl, n-C16:0) in the cytosol. Phosphatidylglycerol synthase (n-C16:0) (EC 2.7.8.5), encoded by 6666666.58861.peg.3705. MetaNetX MNXR69695.
- CDP-1,2-dihexadec-9-enoylglycerol + Glycerol 3-phosphate → CMP + H+ + Phosphatidylglycerophosphate (dihexadec-9-enoyl, n-C16:1) in the cytosol. Phosphatidylglycerol synthase (n-C16:1) (EC 2.7.8.5), encoded by 6666666.58861.peg.3705. MetaNetX MNXR69697.
- CDP-1,2-dioctadec-11-enoylglycerol + Glycerol 3-phosphate → CMP + H+ + Phosphatidylglycerophosphate (dioctadec-11-enoyl, n-C18:1) in the cytosol. Phosphatidylglycerol synthase (n-C18:1) (EC 2.7.8.5), encoded by 6666666.58861.peg.3705. MetaNetX MNXR69699.
- CDP-1,2-dianteisopentadecanoylglycerol (12-methyl-tetradecanoyl, anteiso-C15) + Glycerol 3-phosphate → CMP + H+ + Phosphatidylglycerophosphate (12-methyl-tetradecanoyl, anteiso-C15) in the cytosol. anteisopentadecanoyl-CDPdiacylglycerolsn-glycerol-3-phosphate 3-phosphatidyltransferase (EC 2.7.8.5), encoded by 6666666.58861.peg.3705. MetaNetX MNXR28720.
- CDP-1,2-diisotetradecanoylglycerol (12-methyl-tridecanoyl, iso-C14) + Glycerol 3-phosphate → CMP + H+ + Phosphatidylglycerophosphate (12-methyltridecanoyl, iso-C14) in the cytosol. isotetradecanoyl-CDPdiacylglycerolsn-glycerol-3-phosphate 3-phosphatidyltransferase (EC 2.7.8.5), encoded by 6666666.58861.peg.3705. MetaNetX MNXR28718.
- CDP-1,2-diisopentadecanoylglycerol (13-methyl-tetradecanoyl, iso-C15) + Glycerol 3-phosphate → CMP + H+ + Phosphatidylglycerophosphate (13-methyltetradecanoyl, iso-C15) in the cytosol. isopentadecanoyl-CDPdiacylglycerolsn-glycerol-3-phosphate 3-phosphatidyltransferase (EC 2.7.8.5), encoded by 6666666.58861.peg.3705. MetaNetX MNXR28719.
- CDP-1,2-diisohexadecanoylglycerol (14-methyl-pentadecanoyl, iso-C16) + Glycerol 3-phosphate → CMP + H+ + Phosphatidylglycerophosphate (14-methylpentadecanoyl, iso-C16) in the cytosol. isohexadecanoyl-CDPdiacylglycerolsn-glycerol-3-phosphate 3-phosphatidyltransferase (EC 2.7.8.5), encoded by 6666666.58861.peg.3705. MetaNetX MNXR28721.
- CDP-1,2-dioctadecanoylglycerol + L-serine → CMP + H+ + phosphatidylserine (dioctadecanoyl, n-C18:0) in the cytosol. Phosphatidylserine syntase (n-C18:0) (EC 2.7.8.8), encoded by 6666666.58861.peg.764. MetaNetX MNXR69817.
- H+ + phosphatidylserine (dioctadecanoyl, n-C18:0) → CO2 + phosphatidylethanolamine (dioctadecanoyl, n-C18:0) in the cytosol. Phosphatidylserine decarboxylase (n-C18:0) (EC 4.1.1.65), encoded by 6666666.58861.peg.765. MetaNetX MNXR69806.
- 1-hexadecanoyl-sn-glycerol 3-phosphate + Palmitoyl-CoA (n-C16:0CoA) → CoA + 1,2-dihexadecanoyl-sn-glycerol 3-phosphate in the cytosol. palmitoyl-1-acylglycerol-3-phosphate O-acyltransferase (EC 2.3.1.51), encoded by 6666666.58861.peg.3703 or 6666666.58861.peg.3240. MetaNetX MNXR94332.
- CTP + H+ + 1,2-dihexadecanoyl-sn-glycerol 3-phosphate → CDP-1,2-dihexadecanoylglycerol + Diphosphate in the cytosol. CDP-diacylglycerol synthetase (n-C16:0) (EC 2.7.7.41), encoded by 6666666.58861.peg.832 or 6666666.58861.peg.3704. MetaNetX MNXR82153.
- CDP-1,2-dihexadecanoylglycerol + L-serine → CMP + H+ + phosphatidylserine (dihexadecanoyl, n-C16:0) in the cytosol. Phosphatidylserine syntase (n-C16:0) (EC 2.7.8.8), encoded by 6666666.58861.peg.764. MetaNetX MNXR69815.
- H+ + phosphatidylserine (dihexadecanoyl, n-C16:0) → CO2 + phosphatidylethanolamine (dihexadecanoyl, n-C16:0) in the cytosol. Phosphatidylserine decarboxylase (n-C16:0) (EC 4.1.1.65), encoded by 6666666.58861.peg.765. MetaNetX MNXR69804.
- 1-isotetradecanoyl-sn-glycerol 3-phosphate (12-methyl-tridecanoyl, iso-C14) + fa1coa,Iso-C14:0 CoA Isotetradecanoyl-CoA → CoA + H+ + 1,2-diisotetradecanoyl-sn-glycerol 3-phosphate (12-methyl-tridecanoyl, iso-C14) in the cytosol. isotetradecanoyl-1-acylglycerol-3-phosphate O-acyltransferase (EC 2.3.1.51), encoded by 6666666.58861.peg.3703 or 6666666.58861.peg.3240. MetaNetX MNXR28673.
- CTP + H+ + 1,2-diisotetradecanoyl-sn-glycerol 3-phosphate (12-methyl-tridecanoyl, iso-C14) → CDP-1,2-diisotetradecanoylglycerol (12-methyl-tridecanoyl, iso-C14) + Diphosphate in the cytosol. isotetradecanoyl-phosphatidate cytidylyltransferase (EC 2.7.7.41), encoded by 6666666.58861.peg.832 or 6666666.58861.peg.3704. MetaNetX MNXR80503.
- CDP-1,2-diisotetradecanoylglycerol (12-methyl-tridecanoyl, iso-C14) + L-serine → CMP + H+ + Phosphatidylserine (12-methyl-tridecanoyl, iso-C14) in the cytosol. isotetradecanoyl-CDPdiacylglycerol-serine O-phosphatidyltransferase (EC 2.7.8.8), encoded by 6666666.58861.peg.764. MetaNetX MNXR28685.
- H+ + Phosphatidylserine (12-methyl-tridecanoyl, iso-C14) → CO2 + Phosphatidylethanolamine (12-methyl-tridecanoyl, iso-C14) in the cytosol. isotetradecanoyl-phosphatidylserine decarboxylase (EC 4.1.1.65), encoded by 6666666.58861.peg.765. MetaNetX MNXR28691.
- 1-isopentadecanoyl-sn-glycerol 3-phosphate (13-methyl-tetradecanoyl, iso-C15) + fa3coa,Iso-C15:0 CoA Isopentadecanoyl-CoA → CoA + H+ + 1,2-diisopentadecanoyl-sn-glycerol 3-phosphate (13-methyl-tetradecanoyl, iso-C15) in the cytosol. isopentadecanoyl-1-acylglycerol-3-phosphate O-acyltransferase (EC 2.3.1.51), encoded by 6666666.58861.peg.3703 or 6666666.58861.peg.3240. MetaNetX MNXR28674.
- CTP + H+ + 1,2-diisopentadecanoyl-sn-glycerol 3-phosphate (13-methyl-tetradecanoyl, iso-C15) → CDP-1,2-diisopentadecanoylglycerol (13-methyl-tetradecanoyl, iso-C15) + Diphosphate in the cytosol. isopentadecanoyl-phosphatidate cytidylyltransferase (EC 2.7.7.41), encoded by 6666666.58861.peg.832 or 6666666.58861.peg.3704. MetaNetX MNXR80504.
- CDP-1,2-diisopentadecanoylglycerol (13-methyl-tetradecanoyl, iso-C15) + L-serine → CMP + H+ + Phosphatidylserine (13-methyl-tetradecanoyl, iso-C15) in the cytosol. isopentadecanoyl-CDPdiacylglycerol-serine O-phosphatidyltransferase (EC 2.7.8.8), encoded by 6666666.58861.peg.764. MetaNetX MNXR28686.
- H+ + Phosphatidylserine (13-methyl-tetradecanoyl, iso-C15) → CO2 + Phosphatidylethanolamine (13-methyl-tetradecanoyl, iso-C15) in the cytosol. isopentadecanoyl-phosphatidylserine decarboxylase (EC 4.1.1.65), encoded by 6666666.58861.peg.765. MetaNetX MNXR28692.
- 1-isohexadecanoyl-sn-glycerol 3-phosphate (14-methyl-pentadecanoyl, iso-C16) + fa6coa,Iso-C16:0 CoA Isohexadecanoyl-CoA → CoA + H+ + 1,2-diisohexadecanoyl-sn-glycerol 3-phosphate (14-methyl-pentadecanoyl, iso-C16) in the cytosol. isohexadecanoyl-1-acylglycerol-3-phosphate O-acyltransferase (EC 2.3.1.51), encoded by 6666666.58861.peg.3703 or 6666666.58861.peg.3240. MetaNetX MNXR28676.
- CTP + H+ + 1,2-diisohexadecanoyl-sn-glycerol 3-phosphate (14-methyl-pentadecanoyl, iso-C16) → CDP-1,2-diisohexadecanoylglycerol (14-methyl-pentadecanoyl, iso-C16) + Diphosphate in the cytosol. isohexadecanoyl-phosphatidate cytidylyltransferase (EC 2.7.7.41), encoded by 6666666.58861.peg.832 or 6666666.58861.peg.3704. MetaNetX MNXR80506.
- CDP-1,2-diisohexadecanoylglycerol (14-methyl-pentadecanoyl, iso-C16) + L-serine → CMP + H+ + Phosphatidylserine (14-methyl-pentadecanoyl, iso-C16) in the cytosol. isohexadecanoyl-CDPdiacylglycerol-serine O-phosphatidyltransferase (EC 2.7.8.8), encoded by 6666666.58861.peg.764. MetaNetX MNXR28688.
- H+ + Phosphatidylserine (14-methyl-pentadecanoyl, iso-C16) → CO2 + Phosphatidylethanolamine (14-methyl-pentadecanoyl, iso-C16) in the cytosol. isohexadecanoyl-phosphatidylserine decarboxylase (EC 4.1.1.65), encoded by 6666666.58861.peg.765. MetaNetX MNXR28694.
- 1-anteisopentadecanoyl-sn-glycerol 3-phosphate (12-methyl-tetradecanoyl, anteiso-C15) + fa4coa,Anteiso-C15:0 CoA Anteisopentadecanoyl-CoA → CoA + H+ + 1,2-dianteisopentadecanoyl-sn-glycerol 3-phosphate (12-methyl-tetradecanoyl, anteiso-C15) in the cytosol. anteisopentadecanoyl-1-acylglycerol-3-phosphate O-acyltransferase (EC 2.3.1.51), encoded by 6666666.58861.peg.3703 or 6666666.58861.peg.3240. MetaNetX MNXR28675.
- CTP + H+ + 1,2-dianteisopentadecanoyl-sn-glycerol 3-phosphate (12-methyl-tetradecanoyl, anteiso-C15) → CDP-1,2-dianteisopentadecanoylglycerol (12-methyl-tetradecanoyl, anteiso-C15) + Diphosphate in the cytosol. anteisopentadecanoyl-phosphatidate cytidylyltransferase (EC 2.7.7.41), encoded by 6666666.58861.peg.832 or 6666666.58861.peg.3704. MetaNetX MNXR80505.
- CDP-1,2-dianteisopentadecanoylglycerol (12-methyl-tetradecanoyl, anteiso-C15) + L-serine → CMP + H+ + Phosphatidylserine (12-methyl-tetradecanoyl, anteiso-C15) in the cytosol. anteisopentadecanoyl-CDPdiacylglycerol-serine O-phosphatidyltransferase (EC 2.7.8.8), encoded by 6666666.58861.peg.764. MetaNetX MNXR28687.
- H+ + Phosphatidylserine (12-methyl-tetradecanoyl, anteiso-C15) → CO2 + Phosphatidylethanolamine (12-methyl-tetradecanoyl, anteiso-C15) in the cytosol. anteisopentadecanoyl-phosphatidylserine decarboxylase (EC 4.1.1.65), encoded by 6666666.58861.peg.765. MetaNetX MNXR28693.
- CTP + H+ + 1,2-didodecanoyl-sn-glycerol 3-phosphate → CDP-1,2-didodecanoylglycerol + Diphosphate in the cytosol. CDP-diacylglycerol synthetase (n-C12:0) (EC 2.7.7.41), encoded by 6666666.58861.peg.832 or 6666666.58861.peg.3704. MetaNetX MNXR68647.
- CDP-1,2-didodecanoylglycerol + L-serine → CMP + H+ + phosphatidylserine (didodecanoyl, n-C12:0) in the cytosol. Phosphatidylserine syntase (n-C12:0) (EC 2.7.8.8), encoded by 6666666.58861.peg.764. MetaNetX MNXR69812.
- H+ + phosphatidylserine (didodecanoyl, n-C12:0) → CO2 + phosphatidylethanolamine (didodecanoyl, n-C12:0) in the cytosol. Phosphatidylserine decarboxylase (n-C12:0) (EC 4.1.1.65), encoded by 6666666.58861.peg.765. MetaNetX MNXR84034.
- 1-tetradecanoyl-sn-glycerol 3-phosphate + Myristoyl-ACP (n-C14:0ACP) → acyl carrier protein + 1,2-ditetradecanoyl-sn-glycerol 3-phosphate in the cytosol. 1-tetradecanoyl-sn-glycerol 3-phosphate O-acyltransferase (n-C14:0) (EC 2.3.1.51), encoded by 6666666.58861.peg.3703 or 6666666.58861.peg.3240. MetaNetX MNXR81582.
- 1-tetradec-7-enoyl-sn-glycerol 3-phosphate + cis-tetradec-7-enoyl-[acyl-carrier protein] (n-C14:1) → acyl carrier protein + 1,2-ditetradec-7-enoyl-sn-glycerol 3-phosphate in the cytosol. 1-tetradec-7-enoyl-sn-glycerol 3-phosphate O-acyltransferase (n-C14:1) (EC 2.3.1.51), encoded by 6666666.58861.peg.3703 or 6666666.58861.peg.3240. MetaNetX MNXR68313.
- CTP + H+ + 1,2-ditetradec-7-enoyl-sn-glycerol 3-phosphate → CDP-1,2-ditetradec-7-enoylglycerol + Diphosphate in the cytosol. CDP-diacylglycerol synthetase (n-C14:1) (EC 2.7.7.41), encoded by 6666666.58861.peg.832 or 6666666.58861.peg.3704. MetaNetX MNXR68649.
- CDP-1,2-ditetradec-7-enoylglycerol + L-serine → CMP + H+ + phosphatidylserine (ditetradec-7-enoyl, n-C14:1) in the cytosol. Phosphatidylserine syntase (n-C14:1) (EC 2.7.8.8), encoded by 6666666.58861.peg.764. MetaNetX MNXR69814.
- H+ + phosphatidylserine (ditetradec-7-enoyl, n-C14:1) → CO2 + phosphatidylethanolamine (ditetradec-7-enoyl, n-C14:1) in the cytosol. Phosphatidylserine decarboxylase (n-C14:1) (EC 4.1.1.65), encoded by 6666666.58861.peg.765. MetaNetX MNXR94266.
- 1-hexadecanoyl-sn-glycerol 3-phosphate + Palmitoyl-ACP (n-C16:0ACP) → acyl carrier protein + 1,2-dihexadecanoyl-sn-glycerol 3-phosphate in the cytosol. 1-hexadecanoyl-sn-glycerol 3-phosphate O-acyltransferase (n-C16:0) (EC 2.3.1.51), encoded by 6666666.58861.peg.3703 or 6666666.58861.peg.3240. MetaNetX MNXR81583.
- 1-hexadec-9-enoyl-sn-glycerol 3-phosphate + cis-hexadec-9-enoyl-[acyl-carrier protein] (n-C16:1) → acyl carrier protein + 1,2-dihexadec-9-enoyl-sn-glycerol 3-phosphate in the cytosol. 1-hexadec-7-enoyl-sn-glycerol 3-phosphate O-acyltransferase (n-C16:1) (EC 2.3.1.51), encoded by 6666666.58861.peg.3703 or 6666666.58861.peg.3240. MetaNetX MNXR81585.
- CTP + H+ + 1,2-dihexadec-9-enoyl-sn-glycerol 3-phosphate → CDP-1,2-dihexadec-9-enoylglycerol + Diphosphate in the cytosol. CDP-diacylglycerol synthetase (n-C16:1) (EC 2.7.7.41), encoded by 6666666.58861.peg.832 or 6666666.58861.peg.3704. MetaNetX MNXR68652.
- CDP-1,2-dihexadec-9-enoylglycerol + L-serine → CMP + H+ + phosphatidylserine (dihexadec-9-enoyl, n-C16:1) in the cytosol. Phosphatidylserine syntase (n-C16:1) (EC 2.7.8.8), encoded by 6666666.58861.peg.764. MetaNetX MNXR69816.
- H+ + phosphatidylserine (dihexadec-9-enoyl, n-C16:1) → CO2 + phosphatidylethanolamine (dihexadec-9enoyl, n-C16:1) in the cytosol. Phosphatidylserine decarboxylase (n-C16:1) (EC 4.1.1.65), encoded by 6666666.58861.peg.765. MetaNetX MNXR84036.
- 1-octadec-11-enoyl-sn-glycerol 3-phosphate + cis-octadec-11-enoyl-[acyl-carrier protein] (n-C18:1) → acyl carrier protein + 1,2-dioctadec-11-enoyl-sn-glycerol 3-phosphate in the cytosol. 1-octadec-7-enoyl-sn-glycerol 3-phosphate O-acyltransferase (n-C18:1) (EC 2.3.1.51), encoded by 6666666.58861.peg.3703 or 6666666.58861.peg.3240. MetaNetX MNXR81588.
- CTP + H+ + 1,2-dioctadec-11-enoyl-sn-glycerol 3-phosphate → CDP-1,2-dioctadec-11-enoylglycerol + Diphosphate in the cytosol. CDP-diacylglycerol synthetase (n-C18:1) (EC 2.7.7.41), encoded by 6666666.58861.peg.832 or 6666666.58861.peg.3704. MetaNetX MNXR68654.
- CDP-1,2-dioctadec-11-enoylglycerol + L-serine → CMP + H+ + phosphatidylserine (dioctadec-11-enoyl, n-C18:1) in the cytosol. Phosphatidylserine syntase (n-C18:1) (EC 2.7.8.8), encoded by 6666666.58861.peg.764. MetaNetX MNXR69818.
- H+ + phosphatidylserine (dioctadec-11-enoyl, n-C18:1) → CO2 + phosphatidylethanolamine (dioctadec-11-enoyl, n-C18:1) in the cytosol. Phosphatidylserine decarboxylase (n-C18:1) (EC 4.1.1.65), encoded by 6666666.58861.peg.765. MetaNetX MNXR69807.
- ATP + CoA + Pimelate → AMP + Pimeloyl-CoA + Diphosphate in the cytosol. 6-carboxyhexanoate-CoA ligase (EC 6.2.1.14), no gene assigned. MetaNetX MNXR1141.
- 1,2-Diacyl-sn-glycerol (didodecanoyl, n-C12:0) + ATP → ADP + H+ + 1,2-didodecanoyl-sn-glycerol 3-phosphate in the cytosol. diacylglycerol kinase (n-C12:0) (EC 2.7.1.107), encoded by 6666666.58861.peg.2235. MetaNetX MNXR94179.
- 1,2-Diacyl-sn-glycerol (ditetradecanoyl, n-C14:0) + ATP → ADP + H+ + 1,2-ditetradecanoyl-sn-glycerol 3-phosphate in the cytosol. diacylglycerol kinase (n-C14:0) (EC 2.7.1.107), encoded by 6666666.58861.peg.2235. MetaNetX MNXR94180.
- 1,2-Diacyl-sn-glycerol (ditetradec-7-enoyl, n-C14:1) + ATP → ADP + H+ + 1,2-ditetradec-7-enoyl-sn-glycerol 3-phosphate in the cytosol. diacylglycerol kinase (n-C14:1) (EC 2.7.1.107), encoded by 6666666.58861.peg.2235. MetaNetX MNXR94181.
- 1,2-Diacyl-sn-glycerol (dihexadecanoyl, n-C16:0) + ATP → ADP + H+ + 1,2-dihexadecanoyl-sn-glycerol 3-phosphate in the cytosol. diacylglycerol kinase (n-C16:0) (EC 2.7.1.107), encoded by 6666666.58861.peg.2235. MetaNetX MNXR82117.
- 1,2-Diacyl-sn-glycerol (dihexadec-9-enoyl, n-C16:1) + ATP → ADP + H+ + 1,2-dihexadec-9-enoyl-sn-glycerol 3-phosphate in the cytosol. diacylglycerol kinase (n-C16:1) (EC 2.7.1.107), encoded by 6666666.58861.peg.2235. MetaNetX MNXR94182.
- 1,2-Diacyl-sn-glycerol (dioctadecanoyl, n-C18:0) + ATP → ADP + H+ + 1,2-dioctadecanoyl-sn-glycerol 3-phosphate in the cytosol. diacylglycerol kinase (n-C18:0) (EC 2.7.1.107), encoded by 6666666.58861.peg.2235. MetaNetX MNXR94183.
- 1,2-Diacyl-sn-glycerol (dioctadec-11-enoyl, n-C18:1) + ATP → ADP + H+ + 1,2-dioctadec-11-enoyl-sn-glycerol 3-phosphate in the cytosol. diacylglycerol kinase (n-C18:1) (EC 2.7.1.107), encoded by 6666666.58861.peg.2235. MetaNetX MNXR94184.
- sn-Glycero-3-phosphocholine + H2O → Choline + Glycerol 3-phosphate + H+ in the cytosol. Glycerophosphodiester Phosphodiesterase (Glycerophosphocholine) (EC 3.1.4.2, 3.1.4.46), encoded by 6666666.58861.peg.2725 or 6666666.58861.peg.4590. Rhea 16064; KEGG R01030; MetaNetX MNXR100410.
- sn-Glycero-3-phosphoethanolamine + H2O → Ethanolamine + Glycerol 3-phosphate + H+ in the cytosol. Glycerophosphodiester phosphodiesterase (Glycerophosphoethanolamine) (EC 3.1.4.46), encoded by 6666666.58861.peg.2725 or 6666666.58861.peg.4590. MetaNetX MNXR2803.
- Glycerophosphoglycerol + H2O → Glycerol 3-phosphate + Glycerol + H+ in the cytosol. Glycerophosphodiester phosphodiesterase (Glycerophosphoglycerol) (EC 3.1.4.46), encoded by 6666666.58861.peg.2725 or 6666666.58861.peg.4590. MetaNetX MNXR69183.
- 1,2-Dianteisoheptadecanoyl-sn-glycerol + ATP → ADP + H+ + 1,2-dianteisoheptadecanoyl-sn-glycerol 3-phosphate (14-methyl-hexadecanoyl, anteiso-C17) in the cytosol. anteisoheptadecanoyl-Diacylglycerol kinase (EC 2.7.1.107), encoded by 6666666.58861.peg.2235. MetaNetX MNXR28711.
- 1,2-Dianteisopentadecanoyl-sn-glycerol + ATP → ADP + H+ + 1,2-dianteisopentadecanoyl-sn-glycerol 3-phosphate (12-methyl-tetradecanoyl, anteiso-C15) in the cytosol. anteisopentadecanoyl-Diacylglycerol kinase (EC 2.7.1.107), encoded by 6666666.58861.peg.2235. MetaNetX MNXR28714.
- 1,2-Diisoheptadecanoyl-sn-glycerol + ATP → ADP + H+ + 1,2-diisoheptadecanoyl-sn-glycerol 3-phosphate (15-methyl-hexadecanoyl, iso-C17) in the cytosol. isoheptadecanoyl-Diacylglycerol kinase (EC 2.7.1.107), encoded by 6666666.58861.peg.2235. MetaNetX MNXR28710.
- 1,2-Diisohexadecanoyl-sn-glycerol + ATP → ADP + H+ + 1,2-diisohexadecanoyl-sn-glycerol 3-phosphate (14-methyl-pentadecanoyl, iso-C16) in the cytosol. isohexadecanoyl-Diacylglycerol kinase (EC 2.7.1.107), encoded by 6666666.58861.peg.2235. MetaNetX MNXR28715.
- 1,2-Diisopentadecanoyl-sn-glycerol + ATP → ADP + H+ + 1,2-diisopentadecanoyl-sn-glycerol 3-phosphate (13-methyl-tetradecanoyl, iso-C15) in the cytosol. isopentadecanoyl-Diacylglycerol kinase (EC 2.7.1.107), encoded by 6666666.58861.peg.2235. MetaNetX MNXR28713.
- 1,2-Diisotetradecanoyl-sn-glycerol + ATP → ADP + H+ + 1,2-diisotetradecanoyl-sn-glycerol 3-phosphate (12-methyl-tridecanoyl, iso-C14) in the cytosol. isotetradecanoyl-Diacylglycerol kinase (EC 2.7.1.107), encoded by 6666666.58861.peg.2235. MetaNetX MNXR28712.

Genes: 6666666.58861.peg.2328, 6666666.58861.peg.3703, 6666666.58861.peg.3240, 6666666.58861.peg.534, 6666666.58861.peg.1122, 6666666.58861.peg.1815, 6666666.58861.peg.805, 6666666.58861.peg.3856, 6666666.58861.peg.2235, 6666666.58861.peg.832, 6666666.58861.peg.3704, 6666666.58861.peg.3938, 6666666.58861.peg.2725, 6666666.58861.peg.4590, 6666666.58861.peg.3705, 6666666.58861.peg.765, 6666666.58861.peg.764